# De Novo Triacylglycerol Biosynthesis TG(14:1(9Z)/22:5(7Z,10Z,13Z,16Z,19Z)/16:1(9Z)) (SMP0154384)

Organism: Bos taurus
Category: Metabolite Pathway / Metabolic
Propagated by homology from SMP0021141

## Description
A triglyceride (TG, triacylglycerol, TAG, or triacylglyceride) is an ester derived from glycerol and three fatty acids. Triglycerides are the main constituents of body fat in humans and other animals, as well as vegetable fat. They are also present in the blood to enable the bidirectional transference of adipose fat and blood glucose from the liver, and are a major component of human skin oils. (Wikipedia) De novo biosynthesis of triglycerides is also known as the phosphatidic acid pathway, and it is mainly associated with the liver and adipose tissue. All membrane-localized enzymes are coloured dark green in the image. First, dihydroxyacetone phosphate (or glycerone phosphate) from glycolysis is used by the cytosolic enzyme glycerol-3-phosphate dehydrogenase [NAD(+)] to synthesize sn-glycerol 3-phosphate. Second, the mitochondrial outer membrane enzyme glycerol-3-phosphate acyltransferase esterifies an acyl-group to the sn-1 position of sn-glycerol 3-phosphate to form 1-acyl-sn-glycerol 3-phosphate (lysophosphatidic acid or LPA). The next three steps are localized to the endoplasmic reticulum membrane. The enzyme 1-acyl-sn-glycerol-3-phosphate acyltransferase converts LPA into phosphatidic acid (1,2-diacyl-sn-glycerol 3-phosphate) by esterifying an acyl-group to the sn-2 position of the glycerol backbone. Next, magnesium-dependent phosphatidate phosphatase catalyzes the conversion of phosphatidic acid into diacylglycerol. Last, the enzyme diacylglycerol O-acyltransferase synthesizes triacylglycerol from diacylglycerol and a fatty acyl-CoA.

## Proteins
Glycerol-3-phosphate dehydrogenase [NAD(+)], cytoplasmic (GPD1, Q5EA88)

## Metabolites
Clupanodonoyl-CoA; Coenzyme A; DG(14:1(9Z)/22:5(7Z,10Z,13Z,16Z,19Z)/0:0); Dihydroxyacetone phosphate; Glycerol 3-phosphate; Hydrogen Ion; LysoPA(14:1(9Z)/0:0); Myristoleoyl-CoA; NAD; NADH; PA(14:1(9Z)/22:5(7Z,10Z,13Z,16Z,19Z)); Palmitoleyl-CoA; Phosphate; TG(14:1(9Z)/22:5(7Z,10Z,13Z,16Z,19Z)/16:1(9Z)); Water

## Reactions among these elements
1. Dihydroxyacetone phosphate + NADH => Glycerol 3-phosphate + NAD; catalyst: Glycerol-3-phosphate dehydrogenase [NAD(+)], cytoplasmic (GPD1)
2. Myristoleoyl-CoA + Glycerol 3-phosphate => Coenzyme A + LysoPA(14:1(9Z)/0:0); catalyst: Glycerol-3-phosphate acyltransferase (GNPAT)
3. LysoPA(14:1(9Z)/0:0) + Clupanodonoyl-CoA => Coenzyme A + PA(14:1(9Z)/22:5(7Z,10Z,13Z,16Z,19Z)); catalyst: 1-Acyl-sn-glycerol-3-phosphate acyltransferase (AGPAT1)
4. PA(14:1(9Z)/22:5(7Z,10Z,13Z,16Z,19Z)) + Water => DG(14:1(9Z)/22:5(7Z,10Z,13Z,16Z,19Z)/0:0) + Phosphate; catalyst: Phosphatidate phosphatase
5. DG(14:1(9Z)/22:5(7Z,10Z,13Z,16Z,19Z)/0:0) + Palmitoleyl-CoA => TG(14:1(9Z)/22:5(7Z,10Z,13Z,16Z,19Z)/16:1(9Z)) + Coenzyme A; catalyst: Diacylglycerol O-acyltransferase

## References
PMID 16305752, PMID 16276094, PMID 11860120, PMID 19393038, PMID 11827942, PMID 12077321